One subsystem of AGORA2 Escherichia coli KTE157, a genome-scale metabolic model of Escherichia coli KTE157, version 2.01: 12 reactions and 21 genes.

reaction | equation | compartment | EC | gene rule | PMID
D-Glutamate hydro-lyase (cyclizing) | D-Glutamate ⇌ 5-Oxo-D-proline + Water | cytosol | - | WKC_RS11355 | -
glutamate racemase | D-Glutamate ⇌ L-glutamate | cytosol | 5.1.1.3 | 1169394.3.4203.peg | -
4-aminobutyrate transaminase | 4-Aminobutanoate + 2-Oxoglutarate ⇌ L-glutamate + Succinic semialdehyde | cytosol | 2.6.1.19 | WKC_RS11180 | -
L-Alanine Transaminase | 2-Oxoglutarate + L-alanine ⇌ L-glutamate + Pyruvate | cytosol | 2.6.1.2 | 1169394.3.2369.peg | -
ATP:L-glutamate 1-phosphotransferase | ATP + L-glutamate + proton ⇌ ADP + L-Glutamyl 1-phosphate | cytosol | - | WKC_RS09840 or WP_000111269.1 | -
Glutamine Synthetase | ATP + L-glutamate + Ammonium → ADP + L-glutamine + proton + hydrogenphosphate | cytosol | 6.3.1.2 | 1169394.3.4049_18.peg | -
glutaminase | L-glutamine + Water → L-glutamate + Ammonium | cytosol | 1.4.1.13, 1.4.7.1, 3.5.1.2, 3.5.1.38, 4.3.3.6, 6.3.4.2, 6.3.5.2, 6.3.5.4, 6.3.5.5 | 1169394.3.1531.peg or 1169394.3.481.peg | -
Glutamate Decarboxylase | L-glutamate + proton → 4-Aminobutanoate + Carbon dioxide | cytosol | 4.1.1.15 | WKC_RS06530 or (WP_001295380.1 or WKC_RS02245 or WP_000978671.1 or WP_000671169.1) | -
L-Glutamate:NADP+ oxidoreductase (transaminating) | 2 L-glutamate + Nicotinamide adenine dinucleotide phosphate ⇌ 2-Oxoglutarate + L-glutamine + proton + Nicotinamide adenine dinucleotide phosphate - reduced | cytosol | 1.4.1.13 | WKC_RS08245 and (WKC_RS11295 or WKC_RS08240) | -
glutamate synthase (NADH2) | 2-Oxoglutarate + L-glutamine + proton + Nicotinamide adenine dinucleotide - reduced → 2 L-glutamate + Nicotinamide adenine dinucleotide | cytosol | 1.4.1.13 | 1169394.3.2521_2.peg or 1169394.3.3310_1.peg or 1169394.3.3311_2.peg | -
1-pyrroline-5-carboxylate dehydrogenase | 1-Pyrroline-5-carboxylate + 2 Water + Nicotinamide adenine dinucleotide → L-glutamate + proton + Nicotinamide adenine dinucleotide - reduced | cytosol | 1.5.1.12 | WKC_RS18975 | -
1-pyrroline-5-carboxylate dehydrogenase | L-Glutamate 5-semialdehyde + Water + Nicotinamide adenine dinucleotide → L-glutamate + 2 proton + Nicotinamide adenine dinucleotide - reduced | cytosol | 1.5.1.12 | WKC_RS18975 | -

Subsystem: Glutamate metabolism